Pathway: Biosynthesis of nucleotide sugars - Streptomyces rimosus
KEGG pathway srim01250
Organism: Streptomyces rimosus (Prokaryotes > Bacteria > Actinomycetota > Streptomyces)
The steps and any description are KEGG's general ones. This genome's genes are matched to them by orthology.
Only part of this genome's gene assignments is listed here.
Class: Pathway map

## UDP-MurNAc biosynthesis, Fru-6P => UDP-MurNAc (module M00995, complete in this genome)
(1) D-Fructose 6-phosphate => D-Glucosamine 6-phosphate. L-Glutamine + D-Fructose 6-phosphate <=> L-Glutamate + D-Glucosamine 6-phosphate (R00768, EC 2.6.1.16). Catalysed by glutamine---fructose-6-phosphate transaminase (isomerizing): CP984_13210, glmS (CP984_22435), glmS (CP984_26155).
(2) D-Glucosamine 6-phosphate => alpha-D-Glucosamine 1-phosphate. alpha-D-Glucosamine 1-phosphate <=> D-Glucosamine 6-phosphate (R02060, EC 5.4.2.10). Catalysed by phosphoglucosamine mutase: CP984_22420.
(3) alpha-D-Glucosamine 1-phosphate => N-Acetyl-alpha-D-glucosamine 1-phosphate. Acetyl-CoA + alpha-D-Glucosamine 1-phosphate <=> CoA + N-Acetyl-alpha-D-glucosamine 1-phosphate (R05332, EC 2.3.1.157). Catalysed by bifunctional UDP-N-acetylglucosamine pyrophosphorylase / glucosamine-1-phosphate N-acetyltransferase: glmU (CP984_24375).
(4) N-Acetyl-alpha-D-glucosamine 1-phosphate => UDP-N-acetyl-alpha-D-glucosamine. UTP + N-Acetyl-alpha-D-glucosamine 1-phosphate <=> Diphosphate + UDP-N-acetyl-alpha-D-glucosamine (R00416, EC 2.7.7.23). Catalysed by bifunctional UDP-N-acetylglucosamine pyrophosphorylase / glucosamine-1-phosphate N-acetyltransferase: glmU.
(5) UDP-N-acetyl-alpha-D-glucosamine => UDP-N-acetyl-3-(1-carboxyvinyl)-D-glucosamine. Phosphoenolpyruvate + UDP-N-acetyl-alpha-D-glucosamine <=> UDP-N-acetyl-3-(1-carboxyvinyl)-D-glucosamine + Orthophosphate (R00660, EC 2.5.1.7). Catalysed by UDP-N-acetylglucosamine 1-carboxyvinyltransferase: CP984_08810, murA (CP984_25380).
(6) UDP-N-acetyl-3-(1-carboxyvinyl)-D-glucosamine => UDP-N-acetylmuramate. UDP-N-acetylmuramate + NAD+ <=> UDP-N-acetyl-3-(1-carboxyvinyl)-D-glucosamine + NADH + H+ (R03191, EC 1.3.1.98). Catalysed by UDP-N-acetylmuramate dehydrogenase: CP984_22110, CP984_39460. Alternatively: UDP-N-acetylmuramate + NADP+ <=> UDP-N-acetyl-3-(1-carboxyvinyl)-D-glucosamine + NADPH + H+ (R03192, EC 1.3.1.98). Catalysed by UDP-N-acetylmuramate dehydrogenase: CP984_22110, CP984_39460.

## GDP-D-Rha4N biosynthesis, Fru-6P => GDP-D-Rha4N (module M01006, complete in this genome)
(1) D-Fructose 6-phosphate <=> D-Mannose 6-phosphate. D-Mannose 6-phosphate <=> D-Fructose 6-phosphate (R00772, EC 5.3.1.8). Catalysed by mannose-6-phosphate isomerase: manA (CP984_24990), CP984_38205.
(2) D-Mannose 6-phosphate <=> D-Mannose 1-phosphate (R01818, EC 5.4.2.8). Catalysed by phosphomannomutase: CP984_14685, CP984_24975; mannose-1-phosphate guanylyltransferase / phosphomannomutase: CP984_35695.
(3) D-Mannose 1-phosphate => GDP-mannose. GTP + D-Mannose 1-phosphate <=> Diphosphate + GDP-mannose (R00885, EC 2.7.7.13). Catalysed by mannose-1-phosphate guanylyltransferase: CP984_24915; mannose-1-phosphate guanylyltransferase / phosphomannomutase: CP984_35695.
(4) GDP-mannose => GDP-4-dehydro-6-deoxy-D-mannose. GDP-mannose <=> GDP-4-dehydro-6-deoxy-D-mannose + H2O (R00888, EC 4.2.1.47). Catalysed by GDPmannose 4,6-dehydratase: CP984_01795.
(5) GDP-4-dehydro-6-deoxy-D-mannose => GDP-4-amino-4,6-dideoxy-alpha-D-mannose. GDP-4-amino-4,6-dideoxy-alpha-D-mannose + 2-Oxoglutarate <=> GDP-4-dehydro-6-deoxy-D-mannose + L-Glutamate (R10460, EC 2.6.1.102). Catalysed by perosamine synthetase: CP984_01730.

## dTDP-L-Rha biosynthesis, Glc-1P => dTDP-L-Rha (module M00793, complete in this genome)
(1) D-Glucose 1-phosphate => dTDP-glucose. dTTP + D-Glucose 1-phosphate <=> Diphosphate + dTDP-glucose (R02328, EC 2.7.7.24). Catalysed by glucose-1-phosphate thymidylyltransferase: CP984_01880, CP984_03695, CP984_10785.
(2) dTDP-glucose => dTDP-4-oxo-6-deoxy-D-glucose. dTDP-glucose <=> dTDP-4-oxo-6-deoxy-D-glucose + H2O (R06513, EC 4.2.1.46). Catalysed by dTDP-glucose 4,6-dehydratase: rfbB (CP984_01885), CP984_08335, rfbB (CP984_10780).
(3) dTDP-4-oxo-6-deoxy-D-glucose <=> dTDP-4-dehydro-beta-L-rhamnose (R06514, EC 5.1.3.13). Catalysed by dTDP-4-dehydrorhamnose 3,5-epimerase: CP984_01895.
(4) dTDP-4-dehydro-beta-L-rhamnose => dTDP-L-rhamnose. dTDP-L-rhamnose + NADP+ <=> dTDP-4-dehydro-beta-L-rhamnose + NADPH + H+ (R02777, EC 1.1.1.133). Catalysed by dTDP-4-dehydrorhamnose reductase: rfbD (CP984_01890).

## UDP-Gal biosynthesis, Gal => UDP-Gal (module M00554, complete in this genome)
(1) alpha-D-Galactose => alpha-D-Galactose 1-phosphate. ATP + alpha-D-Galactose <=> ADP + alpha-D-Galactose 1-phosphate (R01092, EC 2.7.1.6). Catalysed by galactokinase: galK (CP984_24300).
(2) alpha-D-Galactose 1-phosphate => UDP-alpha-D-galactose. UDP-glucose + alpha-D-Galactose 1-phosphate <=> D-Glucose 1-phosphate + UDP-alpha-D-galactose (R00955, EC 2.7.7.12). Catalysed by UDPglucose--hexose-1-phosphate uridylyltransferase: galT (CP984_24290).

## ADP-LDmanHep biosynthesis, sedoheptulose-7P => ADP-LDmanHep (module M00064, partly present)
(1) Sedoheptulose 7-phosphate <=> D-glycero-beta-D-manno-Heptose 7-phosphate (R05645, EC 5.3.1.28). Catalysed by D-sedoheptulose 7-phosphate isomerase: CP984_08370.
(2) D-glycero-beta-D-manno-Heptose 7-phosphate => D-glycero-beta-D-manno-Heptose 1,7-bisphosphate. ATP + D-glycero-beta-D-manno-Heptose 7-phosphate <=> ADP + D-glycero-beta-D-manno-Heptose 1,7-bisphosphate (R05646, EC 2.7.1.167). Catalysed by D-beta-D-heptose 7-phosphate kinase / D-beta-D-heptose 1-phosphate adenosyltransferase: rfaE2 (CP984_08375).
(3) D-glycero-beta-D-manno-Heptose 1,7-bisphosphate => D-glycero-beta-D-manno-Heptose 1-phosphate. D-glycero-beta-D-manno-Heptose 1,7-bisphosphate + H2O <=> D-glycero-beta-D-manno-Heptose 1-phosphate + Orthophosphate (R05647, EC 3.1.3.82). Catalysed by D-glycero-D-manno-heptose 1,7-bisphosphate phosphatase: CP984_08350.
(4) D-glycero-beta-D-manno-Heptose 1-phosphate => ADP-D-glycero-beta-D-manno-heptose. ATP + D-glycero-beta-D-manno-Heptose 1-phosphate <=> Diphosphate + ADP-D-glycero-beta-D-manno-heptose (R05644, EC 2.7.7.70). Catalysed by D-beta-D-heptose 7-phosphate kinase / D-beta-D-heptose 1-phosphate adenosyltransferase: rfaE2.
(5) ADP-D-glycero-beta-D-manno-heptose => ADP-L-glycero-beta-D-manno-heptose. Reaction R05176.

## UDP-Glc biosynthesis, Glc => UDP-Glc (module M00549, partly present)
(1) alpha-D-Glucose => alpha-D-Glucose 6-phosphate. ATP + alpha-D-Glucose <=> ADP + alpha-D-Glucose 6-phosphate (R01786, EC 2.7.1.2). Catalysed by glucokinase: CP984_07605, CP984_16145, CP984_18285, CP984_30240, CP984_34695. Alternatively: Polyphosphate + alpha-D-Glucose <=> Polyphosphate + alpha-D-Glucose 6-phosphate (R02189, EC 2.7.1.63). Catalysed by polyphosphate glucokinase: CP984_14050.
(2) alpha-D-Glucose 6-phosphate => D-Glucose 1-phosphate. Reaction R00959.
(3) D-Glucose 1-phosphate => UDP-glucose. UTP + D-Glucose 1-phosphate <=> Diphosphate + UDP-glucose (R00289, EC 2.7.7.9). Catalysed by UTP--glucose-1-phosphate uridylyltransferase: galU (CP984_23945).

## dTDP-D-angolosamine biosynthesis (module M00803, partly present)
(1) dTDP-4-oxo-6-deoxy-D-glucose => dTDP-3,4-dioxo-2,6-dideoxy-D-glucose. dTDP-4-oxo-6-deoxy-D-glucose <=> dTDP-3,4-dioxo-2,6-dideoxy-D-glucose + H2O (R05518, EC 4.2.1.159). Catalysed by dTDP-4-dehydro-6-deoxy-alpha-D-glucopyranose 2,3-dehydratase: CP984_10770.
(2) dTDP-3,4-dioxo-2,6-dideoxy-D-glucose => dTDP-3-oxo-2,6-dideoxy-D-glucose. Reaction R08927.
(3) dTDP-3-oxo-2,6-dideoxy-D-glucose <=> dTDP-2,6-dideoxy-D-kanosamine (R08928). Catalysed by dTDP-3-amino-2,3,6-trideoxy-4-keto-D-glucose/dTDP-3-amino-3,4,6-trideoxy-alpha-D-glucose/dTDP-2,6-dideoxy-D-kanosamine transaminase: CP984_10775.
(4) dTDP-2,6-dideoxy-D-kanosamine => dTDP-D-angolosamine. Reaction R08929.

## GDP-DDmanHep biosynthesis, sedoheptulose-7P => GDP-DDmanHep (module M01028, partly present)
(1) Sedoheptulose 7-phosphate <=> D-glycero-alpha-D-manno-Heptose 7-phosphate (R09769, EC 5.3.1.28). Catalysed by D-sedoheptulose 7-phosphate isomerase: CP984_08370.
(2) D-glycero-alpha-D-manno-Heptose 7-phosphate => D-glycero-alpha-D-manno-Heptose 1,7-bisphosphate. Reaction R09770.
(3) D-glycero-alpha-D-manno-Heptose 1,7-bisphosphate => D-glycero-alpha-D-manno-Heptose 1-phosphate. D-glycero-alpha-D-manno-Heptose 1,7-bisphosphate + H2O <=> D-glycero-alpha-D-manno-Heptose 1-phosphate + Orthophosphate (R09771, EC 3.1.3.83). Catalysed by D-glycero-D-manno-heptose 1,7-bisphosphate phosphatase: CP984_08350.
(4) D-glycero-alpha-D-manno-Heptose 1-phosphate => GDP-D-glycero-alpha-D-manno-heptose. Reaction R09772.

## Further reactions
* N-Acetyl-D-mannosamine 6-phosphate => N-Acetylneuraminate 9-phosphate. N-Acetylneuraminate 9-phosphate + Orthophosphate <=> N-Acetyl-D-mannosamine 6-phosphate + Phosphoenolpyruvate + H2O (R04435, EC 2.5.1.56). Catalysed by N-acetylneuraminate synthase: CP984_14855.
* dTDP-3,4-dioxo-2,6-dideoxy-D-glucose => dTDP-3-amino-2,3,6-trideoxy-4-keto-D-glucose. dTDP-3,4-dioxo-2,6-dideoxy-D-glucose + L-Glutamate <=> dTDP-3-amino-2,3,6-trideoxy-4-keto-D-glucose + 2-Oxoglutarate (R06631, EC 2.6.1.-). Catalysed by dTDP-3-amino-2,3,6-trideoxy-4-keto-D-glucose/dTDP-3-amino-3,4,6-trideoxy-alpha-D-glucose/dTDP-2,6-dideoxy-D-kanosamine transaminase: CP984_10775.
* UDP-N-acetyl-alpha-D-glucosamine => UDP-N-acetyl-2-amino-2-deoxy-D-glucuronate. UDP-N-acetyl-alpha-D-glucosamine + 2 NAD+ + H2O <=> UDP-N-acetyl-2-amino-2-deoxy-D-glucuronate + 2 NADH + 2 H+ (R00421, EC 1.1.1.136). Catalysed by UDP-N-acetyl-D-glucosamine dehydrogenase: CP984_22615.
* dTDP-3-oxo-4,6-dideoxy-D-glucose => dTDP-3-amino-3,4,6-trideoxy-D-glucose. dTDP-3-oxo-4,6-dideoxy-D-glucose + L-Glutamate <=> dTDP-3-amino-3,4,6-trideoxy-D-glucose + 2-Oxoglutarate (R06426, EC 2.6.1.106). Catalysed by dTDP-3-amino-2,3,6-trideoxy-4-keto-D-glucose/dTDP-3-amino-3,4,6-trideoxy-alpha-D-glucose/dTDP-2,6-dideoxy-D-kanosamine transaminase: CP984_10775.
* N-Acetyl-D-mannosamine => N-Acetylneuraminate. N-Acetylneuraminate + Orthophosphate <=> N-Acetyl-D-mannosamine + Phosphoenolpyruvate + H2O (R01804, EC 2.5.1.56). Catalysed by N-acetylneuraminate synthase: CP984_14855.
* UDP-glucose => UDP-glucuronate. UDP-glucose + H2O + 2 NAD+ <=> UDP-glucuronate + 2 NADH + 2 H+ (R00286, EC 1.1.1.22). Catalysed by UDPglucose 6-dehydrogenase: CP984_20090, CP984_24825.
* UDP-N-acetyl-alpha-D-glucosamine <=> UDP-N-acetyl-D-mannosamine (R00420, EC 5.1.3.14). Catalysed by UDP-N-acetylglucosamine 2-epimerase (non-hydrolysing): CP984_35065.
* UDP-glucose <=> UDP-alpha-D-galactose (R00291, EC 5.1.3.2). Catalysed by UDP-glucose 4-epimerase: CP984_21335, galE (CP984_24295).
* dTDP-3-amino-2,3,6-trideoxy-4-keto-D-glucose => dTDP-3-amino-2,3,6-trideoxy-C-methyl-D-erythro-hexopyranos-4-ulose. dTDP-3-amino-2,3,6-trideoxy-4-keto-D-glucose + S-Adenosyl-L-methionine <=> dTDP-3-amino-2,3,6-trideoxy-C-methyl-D-erythro-hexopyranos-4-ulose + S-Adenosyl-L-homocysteine (R06627). Catalysed by methylation protein EvaC: CP984_10765.
* alpha-D-Glucose 6-phosphate <=> D-Fructose 6-phosphate (R13199, EC 5.3.1.9). Catalysed by glucose-6-phosphate isomerase: CP984_31325.
* D-Fructose => D-Fructose 6-phosphate. ATP + D-Fructose <=> ADP + D-Fructose 6-phosphate (R00760, EC 2.7.1.4). Catalysed by fructokinase: CP984_31210.

## Modules complete in this genome
* UDP-Gal biosynthesis, Gal => UDP-Gal (M00554)
* dTDP-L-Rha biosynthesis, Glc-1P => dTDP-L-Rha (M00793)
* UDP-GlcNAc biosynthesis, prokaryotes, Fru-6P => UDP-GlcNAc (M00909)
* UDP-MurNAc biosynthesis, Fru-6P => UDP-MurNAc (M00995)
* GDP-D-Rha4N biosynthesis, Fru-6P => GDP-D-Rha4N (M01006)
* GDP-Man biosynthesis, Fru-6P => GDP-Man (M01000)
